One subsystem of AGORA2 Salmonella enterica subsp enterica serovar Heidelberg str 41573, a genome-scale metabolic model of Salmonella enterica subsp enterica serovar Heidelberg str 41573, version 2.01: 6 reactions and 4 genes.

reaction | equation | compartment | EC | gene rule | PMID
UDP-apiose:apigenin 7-O-beta-D-glucoside 2-O-beta-D-apiofuranosyltransferase | Apigenin 7-O-beta-D-glucoside + UDP-apiose ⇌ Apigenin 7-O-[beta-D-apiosyl-(1->2)-beta-D-glucoside] + H+ + UDP | cytosol | - | SEEH1573_RS35700 | -
arabinotriose arabinosidase, periplasmatic | Arabinotriose + 2 H2O → 3 L-arabinose | periplasm | - | - | -
ATP:L-arabinose 1-phosphotransferase | L-arabinose + ATP ⇌ ADP + beta-L-Arabinose 1-phosphate | cytosol | - | WP_000143957.1 or SEEH1573_RS34030 | -
a-galactosidase (melibiose) | H2O + Melibiose → D-Galactose + D-glucose | cytosol | 3.2.1.22 | SEEH1573_RS28290 | -
a-galactosidase (stachyose) | H2O + Stachyose ⇌ D-Galactose + Raffinose | cytosol | 3.2.1.22 | SEEH1573_RS28290 | -
Raffinose galactohydrolase | H2O + Raffinose → D-Galactose + Sucrose | cytosol | 3.2.1.22 | SEEH1573_RS28290 | -

Subsystem: Plant polysaccharide degradation